AGORA2 Bifidobacterium animalis lactis DSM 10140: genome-scale metabolic model of Bifidobacterium animalis lactis DSM 10140 (version 2.01)
AGORA2 reconstructs the metabolism of human-associated microbes: drafts from KBase/ModelSEED refined with the DEMETER pipeline (Heinken et al. 2023, PMID 36658342).

The model has 932 reactions, 859 metabolites and 541 genes. Metabolites by compartment: cytosol 733, extracellular space 126.

Subsystems (reactions, genes):
- Exchange/demand reaction: 138, 99
- Transport, extracellular: 122, 59
- Glycerophospholipid metabolism: 111, 10
- Fatty acid synthesis: 59, 3
- Nucleotide interconversion: 42, 23
- Cell wall biosynthesis: 35, 17
- Valine, leucine, and isoleucine metabolism: 23, 13
- Citric acid cycle: 18, 8
- Methionine and cysteine metabolism: 18, 21
- Peptide metabolism: 18, 2
- Glycolysis/gluconeogenesis: 18, 17
- Starch and sucrose metabolism: 18, 9
- Folate metabolism: 15, 10
- Ubiquinone and other terpenoid-quinone biosynthesis: 15, 2
- Pentose phosphate pathway: 15, 11
- Glycine, serine, alanine, and threonine metabolism: 14, 12
- Purine synthesis: 12, 10
- Pyruvate metabolism: 11, 11
- Aminosugar metabolism: 11, 7
- Terpenoid backbone biosynthesis: 11, 7
- Phenylalanine metabolism: 11, 14
- Arginine and proline metabolism: 10, 13
- Histidine metabolism: 10, 9
- NAD metabolism: 10, 13
- Lysine metabolism: 9, 9
- Tryptophan metabolism: 9, 11
- CoA synthesis: 8, 5
- Pyrimidine synthesis: 8, 15
- Pyrimidine catabolism: 8, 4
- Fructose and mannose metabolism: 7, 7
- Galactose metabolism: 7, 9
- Bile acid metabolism: 7, 1
- Vitamin B6 metabolism: 6, 6
- Pentose and glucuronate interconversions: 6, 6
- Urea cycle: 6, 5
- Alanine and aspartate metabolism: 6, 11
- Glutamate metabolism: 6, 10
- Vitamin B2 metabolism: 6, 6
- Purine catabolism: 5, 8
- Vitamin B12 metabolism: 5, 0
- Plant polysaccharide degradation: 5, 4
- Reactions with no subsystem: 5, 10
- Thiamine metabolism: 5, 4
- Propanoate metabolism: 4, 6
- Nucleotide salvage pathway: 4, 3
- Inositol phosphate metabolism: 4, 2
- Tyrosine metabolism: 3, 6
- Glutathione metabolism: 2, 2
- Biotin metabolism: 2, 3
- Cholesterol metabolism: 2, 1
- Nucleotide sugar metabolism: 2, 3
- Lipopolysaccharide biosynthesis: 2, 2
- Unassigned: 2, 1
- Benzoate degradation: 1, 3
- Heme synthesis: 1, 1
- Heparan sulfate degradation: 1, 2
- Drug metabolism: 1, 1
- tRNA Charging: 1, 1
- Tetrahydrobiopterin metabolism: 1, 0
- Miscellaneous: 1, 1
- Selenoamino acid metabolism: 1, 2
- Fatty acid oxidation: 1, 0
- Glyoxylate and dicarboxylate metabolism: 1, 1
- Oxidative phosphorylation: 1, 1
- Lipoate metabolism: 1, 1
- Butanoate metabolism: 1, 1
- ROS detoxification: 1, 1
- Others: 1, 1
- Sulfur metabolism: 1, 1

Biomass reaction biomass345: 0.0030965 10-Formyltetrahydrofolate + 0.0030965 2-Demethylmenaquinone 8 + 0.0030965 5-Methyltetrahydrofolate + 0.0030965 acyl carrier protein + 0.025011 Peptidoglycan polymer (n subunits) + 0.0030965 Adenosylcobalamin + 0.42793 L-alanine + 0.0030965 S-Adenosyl-L-methionine + 0.2467 L-arginine + 0.20083 L-asparagine + 0.20083 L-aspartate + 40.1102 ATP + 0.0030965 calcium(2+) + 0.0030965 Chloride + 0.010648 cardiolipin (tetraoctadecanoyl, n-C18:0) + 0.010648 cardiolipin (14-methyl-hexadecanoyl, anteiso-C17) + 0.010648 cardiolipin (15-methyl-hexadecanoyl, iso-C17) + 0.0030965 Coenzyme A + 0.0030965 Co2+ + 0.084104 CTP + 0.0030965 Cu2+ + 0.076146 L-cysteine + 0.016021 dATP + 0.016021 dCTP + 0.016021 dGTP + DNA replication + 0.016021 dTTP + 0.0030965 Flavin adenine dinucleotide oxidized + 0.0030965 Fe2+ + 0.0030965 Fe3+ + 0.21909 L-glutamine + 0.21909 L-glutamate + 0.50987 Glycine + 0.001806 glycerol teichoic acid (n=45), linked, unsubstituted + 0.001806 glycerol teichoic acid (n=45), linked, D-ala substituted + 0.001806 glycerol teichoic acid (n=45), linked, glucose substituted + 0.0030965 Reduced glutathione + 0.13541 GTP + 35.5403 Water + 0.079264 L-histidine + 0.2418 L-isoleucine + 0.0030965 potassium + 0.37539 L-leucine + 0.28544 L-lysine + 0.1278 L-methionine + 0.0030965 magnesium + 0.0030965 Mn2+ + 0.0030965 Menaquinone 8 + 0.0030965 Nicotinamide adenine dinucleotide + 0.0030965 Nicotinamide adenine dinucleotide phosphate + 0.010648 phosphatidylethanolamine (dioctadecanoyl, n-C18:0) + 0.010648 Phosphatidylethanolamine (14-methyl-hexadecanoyl, anteiso-C17) + 0.010648 Phosphatidylethanolamine (15-methyl-hexadecanoyl, iso-C17) + 0.010648 Phosphatidylglycerol (dioctadecanoyl, n-C18:0) + 0.010648 Phosphatidylglycerol (14-methyl-hexadecanoyl, anteiso-C17) + 0.010648 Phosphatidylglycerol (15-methyl-hexadecanoyl, iso-C17) + 0.15452 L-phenylalanine + 0.0030965 Protoheme + 0.18435 L-proline + Protein biosynthesis + 0.0030965 Putrescine + 0.0030965 Pyridoxal 5-phosphate + 0.0030965 Ubiquinone-8 + 0.0030965 Riboflavin + RNA transcription + 0.17946 L-serine + 0.0030965 Siroheme + 0.0030965 sulfate + 0.0030965 Spermidine + 0.001885 minor teichoic acid (acetylgalactosamine glucose phosphate, n=30) + 0.0030965 5,6,7,8-Tetrahydrofolate + 0.0030965 Thiamine diphosphate + 0.21107 L-threonine + 0.047202 L-tryptophan + 0.12068 L-tyrosine + 0.025011 Undecaprenyl diphosphate + 0.001806 UDP-D-glucuronate + 0.090832 UTP + 0.35223 L-valine + 0.0030965 Zinc => 0.025011 Peptidoglycan polymer (n-1 subunits) + 40 ADP + 0.0030965 apoprotein + Produced biomass + 0.0030965 Cobinamide + 0.0030965 5,6-Dimethylbenzimidazole + 40 proton + 39.9969 hydrogenphosphate + 0.4846 Diphosphate